One subsystem of 1732.0 (lanl/friendlyNets), a genome-scale metabolic model of Eubacterium oxidoreducens: 3 reactions.
The model file names no subsystems; reactions are grouped by the subsystem or pathway that their identifiers have in BiGG, VMH, KEGG or MetaCyc, so a group may be only a fragment of its pathway.

reaction | equation | compartment | EC | gene rule | PMID
rxn42332_c0 | (2R)-2-azaniumyl-4-{[(2R)-2-azaniumyl-2-carboxylatoethyl]sulfanyl}butanoate => Homocysteine + Dehydroalanine | cytosol | - | - | -
rxn41492_c0 | Dehydroalanine => 2-iminiopropanoate | cytosol | - | - | -
rxn44493_c0 | H2O + 2-iminiopropanoate => NH3 + Pyruvate | cytosol | - | - | -

Subsystem: L-methionine biosynthesis I